Ethylbenzene degradation in Streptomyces avermitilis (strain ATCC 31267 / DSM 46492 / JCM 5070 / NCIMB 12804 / NRRL 8165 / MA-4680)
Subsystem of Path2Models BMID000000141877, a genome-scale metabolic model of Streptomyces avermitilis (strain ATCC 31267 / DSM 46492 / JCM 5070 / NCIMB 12804 / NRRL 8165 / MA-4680). It holds 2 reactions and 9 genes.
The model assigns no subsystems; reactions are grouped by the KEGG pathway of their KEGG reaction, so a group may be only a fragment of its pathway. Arrows are two-way because the pipeline did not curate directions.

reaction | equation | compartment | EC | gene rule | PMID
MNXR59866_i: R05506 | CoA + 3-oxo-3-phenylpropionyl-CoA <=> acetyl-CoA(4-) + benzoyl-CoA | intracellular | 2.3.1.-, 2.3.1.16 | SAVERM_RS08505 [SAV_1604] or SAVERM_RS11705 [SAV_2233] or SAVERM_RS30240 [SAV_5866] or SAVERM_RS36100 [SAV_7026] or MetaCyc_GJU1_1392_MONOMER or MetaCyc_GJU1_2246_MONOMER or MetaCyc_GJU1_7122_MONOMER | -
MNXR16109_i: R05440 | H(+) + NADH(2-) + ethylbenzene + dioxygen <=> cis-1,2-dihydro-3-ethylcatechol + NAD(+) | intracellular | 1.14.12.- | SAVERM_RS32545 [SAV_6327] or SAVERM_RS35725 [SAV_6955] | -

Genes: SAVERM_RS08505, SAVERM_RS11705, SAVERM_RS30240, SAVERM_RS36100, MetaCyc_GJU1_1392_MONOMER, MetaCyc_GJU1_2246_MONOMER, MetaCyc_GJU1_7122_MONOMER, SAVERM_RS32545, SAVERM_RS35725